Pathway: ABC transporters - Sporosarcina sp. Te-1
KEGG pathway spoo02010
Organism: Sporosarcina sp. Te-1 (Prokaryotes > Bacteria > Bacilli > Sporosarcina)
The steps and any description are KEGG's general ones. This genome's genes are matched to them by orthology.
Class: Environmental Information Processing > Membrane transport

## Interactions and regulation (reference wiring, genes placed by orthology)
  Orthophosphate is linked to the complex of J3U78_13105 [pstB] + pstA + pstC + J3U78_13110 [pstS] (relation type not given).
  L-Glutamine is linked to J3U78_07160 [glnQ] (relation type not given).
  Orthophosphoric monoester is linked to the complex of phnC + phnE + J3U78_08110 [phnD]/J3U78_14040 [phnD]/J3U78_14070 [phnD] (relation type not given).
  Alkanesulfonate is linked to the complex of J3U78_16020 [ssuB] + J3U78_16015 [ssuC] + J3U78_16010 [ssuA] (relation type not given).
  Spermidine/Putrescine is linked to the complex of J3U78_06565 [potA] + J3U78_06570 [potB] + J3U78_06575 [potC] + J3U78_06580 [potD] (relation type not given).
  Molybdate is linked to the complex of J3U78_04135 [modC] + modB + modA (relation type not given).
  Bacitracin is linked to the complex of J3U78_17230 [bceA]/J3U78_17265 [bceA]/J3U78_17625 [bceA] + J3U78_17235 [bceB]/J3U78_17270 [bceB]/J3U78_17630 [bceB] (relation type not given).
  Ciprofloxacin/Norfloxacin/Moxifloxacin is linked to the complex of J3U78_10400 [fluoroquinolone transport system ATP-binding protein] + J3U78_10405 [fluoroquinolone transport system permease protein] + J3U78_10410 [fluoroquinolone transport system permease protein] (relation type not given).
  Maltose/Maltodextrin is linked to ugpC/J3U78_20225 [msmX] (relation type not given).
  Betaine/Choline/L-Proline is linked to the complex of J3U78_20145 [proV] + J3U78_20150 [proW] + J3U78_20155 [proX] (relation type not given).
  Betaine/Choline/L-Proline is linked to the complex of J3U78_10610 [opuA] + J3U78_10615 [opuC] (relation type not given).
  Galactose oligosaccharide/Cyclomaltodextrin/Maltodextrin is linked to ugpC/J3U78_20225 [msmX] (relation type not given).
  L-Valine/L-Leucine/L-Isoleucine is linked to the complex of J3U78_01380 [livF] + J3U78_01385 [livG] + J3U78_01390 [livM] + J3U78_01395 [livH] + J3U78_01400 [livK] (relation type not given).
  Melibiose/Raffinose/Isomaltotriose is linked to the complex of ugpC/J3U78_20225 [msmX] + J3U78_20325 [msmG] + J3U78_20320 [msmF] + J3U78_20315 [msmE] (relation type not given).
  Mannitol/D-Sorbitol is linked to ugpC/J3U78_20225 [msmX] (relation type not given).
  D-Methionine is linked to the complex of J3U78_08200 [metN]/J3U78_10490 [metN] + J3U78_08195 [metI]/J3U78_10485 [metI] + J3U78_08190 [metQ]/J3U78_10480 [metQ] (relation type not given).
  Sucrose/Maltose/alpha,alpha-Trehalose is linked to ugpC/J3U78_20225 [msmX] (relation type not given).
  Aldotetraouronic acid is linked to the complex of J3U78_19865 [lplC] + J3U78_19860 [lplB] (relation type not given).
  Oligopeptide is linked to J3U78_20435 [oppF] (relation type not given).
  Dipeptide is linked to the complex of J3U78_14340 [dppD] + J3U78_14345 [dppC] + J3U78_14350 [dppB1] + J3U78_14335 [dppE] (relation type not given).
  Nickel(2+) is linked to J3U78_14255 [nikE] (relation type not given).
  Cellobiose is linked to ugpC/J3U78_20225 [msmX] (relation type not given).
  alpha-1,5-L-Arabinobiose/alpha-1,5-L-Arabinotriose/alpha-1,5-L-Arabinotetraose is linked to ugpC/J3U78_20225 [msmX] (relation type not given).
  Chitobiose is linked to ugpC/J3U78_20225 [msmX] (relation type not given).
  Manganese is linked to the complex of J3U78_00320 [mntA] + J3U78_00315 [mntB] + J3U78_00310 [mntC] (relation type not given).
  Fe(III)hydroxamate is linked to the complex of J3U78_15725 [fhuD] + J3U78_15730 [fhuB] (relation type not given).
  D-Glucose/D-Mannose is linked to ugpC/J3U78_20225 [msmX] (relation type not given).
  Adenosine/Inosine/Uridine is linked to the complex of J3U78_05485 [bmpA] + J3U78_05470 [nupC] + J3U78_05480 [nupA] + J3U78_05475 [nupB] (relation type not given).
  Zinc cation is linked to the complex of J3U78_02150 [znuC] + J3U78_02155 [znuB] + J3U78_07660 [znuA] (relation type not given).
  Zinc cation/Manganese/Fe2+ is linked to the complex of J3U78_14625 [troB] + J3U78_14635 [troD] + J3U78_14630 [troC] + J3U78_14620 [troA] (relation type not given).
  Biotin is linked to J3U78_13680 [bioY] (relation type not given).
  Biotin is linked to the complex of J3U78_09520 [ecfT] group (J3U78_09520 [ecfT], J3U78_13355 [ecfT], J3U78_19030 [ecfT], J3U78_20735 [ecfT]) + J3U78_13365 [ecfA1] + J3U78_13680 [bioY] + J3U78_13360 [ecfA2] (relation type not given).
  sn-Glycerol 3-phosphate is linked to the complex of ugpC/J3U78_12840 [ugpC] + J3U78_12830 [ugpE]/J3U78_20665 [ugpE] + J3U78_12835 [ugpA]/J3U78_20660 [ugpA] + J3U78_12850 [ugpB]/J3U78_20670 [ugpB] (relation type not given).

## Genes
  J3U78_16010: aliphatic sulfonate ABC transporter substrate-binding protein [K15553]
  J3U78_16015: ABC transporter permease subunit [K15554]
  J3U78_16020: ATP-binding cassette domain-containing protein [K15555; EC 7.6.2.14]
  modA (J3U78_04125): molybdate ABC transporter substrate-binding protein [K02020]
  modB (J3U78_04130): molybdate ABC transporter permease subunit [K02018]
  J3U78_04135: ATP-binding cassette domain-containing protein [K02017; EC 7.3.2.5]
  J3U78_06580: ABC transporter substrate-binding protein [K11069]
  J3U78_06575: ABC transporter permease [K11070]
  J3U78_06570: ABC transporter permease [K11071]
  J3U78_06565: ABC transporter ATP-binding protein [K11072; EC 7.6.2.11]
  J3U78_20155: glycine/betaine ABC transporter [K02002]
  J3U78_20150: proline/glycine betaine ABC transporter permease [K02001]
  J3U78_20145: glycine betaine/L-proline ABC transporter ATP-binding protein [K02000; EC 7.6.2.9]
  J3U78_10615: ABC transporter permease/substrate-binding protein [K05845]
  J3U78_10610: ABC transporter ATP-binding protein [K05847; EC 7.6.2.9]
  ugpC (J3U78_19920): sn-glycerol-3-phosphate ABC transporter ATP-binding protein UgpC [K10112; EC 7.5.2.-]
  J3U78_20225: ABC transporter ATP-binding protein [K10112; EC 7.5.2.-]
  ugpC (J3U78_20335): sn-glycerol-3-phosphate ABC transporter ATP-binding protein UgpC [K10112; EC 7.5.2.-]
  J3U78_20315: extracellular solute-binding protein [K10117]
  J3U78_20320: sugar ABC transporter permease [K10118]
  J3U78_20325: carbohydrate ABC transporter permease [K10119]
  J3U78_19860: sugar ABC transporter permease [K17319]
  J3U78_19865: carbohydrate ABC transporter permease [K17320]
  J3U78_05485: BMP family protein [K07335]
  J3U78_05475: ABC transporter permease [K23535]
  J3U78_05470: ABC transporter permease [K23536]
  J3U78_05480: ABC transporter ATP-binding protein [K23537]
  J3U78_12850: ABC transporter substrate-binding protein [K05813]
  J3U78_20670: ABC transporter substrate-binding protein [K05813]
  J3U78_12835: sugar ABC transporter permease [K05814]
  J3U78_20660: sugar ABC transporter permease [K05814]
  J3U78_12830: carbohydrate ABC transporter permease [K05815]
  J3U78_20665: carbohydrate ABC transporter permease [K05815]
  J3U78_12840: ABC transporter ATP-binding protein [K05816; EC 7.6.2.10]
  ugpC (J3U78_20655): sn-glycerol-3-phosphate ABC transporter ATP-binding protein UgpC [K05816; EC 7.6.2.10]
  J3U78_13110: PstS family phosphate ABC transporter substrate-binding protein [K02040]
  pstC (J3U78_13115): phosphate ABC transporter permease subunit PstC [K02037]
  pstA (J3U78_13120): phosphate ABC transporter permease PstA [K02038]
  J3U78_13105: phosphate ABC transporter ATP-binding protein [K02036; EC 7.3.2.1]
  J3U78_08110: PhnD/SsuA/transferrin family substrate-binding protein [K02044]
  J3U78_14040: phosphate/phosphite/phosphonate ABC transporter substrate-binding protein [K02044]
  J3U78_14070: phosphate/phosphite/phosphonate ABC transporter substrate-binding protein [K02044]
  phnE (J3U78_08095): phosphonate ABC transporter, permease protein PhnE [K02042]
  phnE (J3U78_08100): phosphonate ABC transporter, permease protein PhnE [K02042]
  phnE (J3U78_14050): phosphonate ABC transporter, permease protein PhnE [K02042]
  phnE (J3U78_14055): phosphonate ABC transporter, permease protein PhnE [K02042]
  phnC (J3U78_08105): phosphonate ABC transporter ATP-binding protein [K02041; EC 7.3.2.2]
  phnC (J3U78_14060): phosphonate ABC transporter ATP-binding protein [K02041; EC 7.3.2.2]
  J3U78_07160: amino acid ABC transporter ATP-binding protein [K10038; EC 7.4.2.1]
  J3U78_01400: ABC transporter substrate-binding protein [K01999]
  J3U78_01395: branched-chain amino acid ABC transporter permease [K01997]
  J3U78_01390: branched-chain amino acid ABC transporter permease [K01998]
  J3U78_01385: ABC transporter ATP-binding protein [K01995]
  J3U78_01380: ABC transporter ATP-binding protein [K01996]
  J3U78_08190: methionine ABC transporter substrate-binding protein [K02073]
  J3U78_10480: ABC transporter substrate-binding protein [K02073]
  J3U78_08195: ABC transporter permease [K02072]
  J3U78_10485: ABC transporter permease [K02072]
  J3U78_08200: methionine ABC transporter ATP-binding protein [K02071]
  J3U78_10490: ATP-binding cassette domain-containing protein [K02071]
  J3U78_20435: ATP-binding cassette domain-containing protein [K10823]
  J3U78_14335: peptide ABC transporter substrate-binding protein [K16199]
  J3U78_14350: ABC transporter permease [K16200]
  J3U78_14345: ABC transporter permease [K16201]
  J3U78_14340: ABC transporter ATP-binding protein [K16202]
  J3U78_14255: ABC transporter ATP-binding protein [K10824; EC 7.2.2.11]
  J3U78_15725: iron-siderophore ABC transporter substrate-binding protein [K23227]
  J3U78_15730: iron ABC transporter permease [K23228]
  J3U78_00310: zinc ABC transporter substrate-binding protein [K19975]
  J3U78_00315: metal ABC transporter permease [K19976]
  J3U78_00320: metal ABC transporter ATP-binding protein [K19973; EC 7.2.2.5]
  J3U78_07660: zinc ABC transporter substrate-binding protein [K09815]
  J3U78_02155: metal ABC transporter permease [K09816]
  J3U78_02150: metal ABC transporter ATP-binding protein [K09817; EC 7.2.2.20]
  J3U78_14620: zinc ABC transporter substrate-binding protein [K11707]
  J3U78_14630: metal ABC transporter permease [K11708]
  J3U78_14635: metal ABC transporter permease [K11709]
  J3U78_14625: metal ABC transporter ATP-binding protein [K11710; EC 7.2.2.5]
  J3U78_13680: biotin transporter BioY [K03523]
  J3U78_09520: energy-coupling factor transporter transmembrane protein EcfT [K16785]
  J3U78_13355: energy-coupling factor transporter transmembrane protein EcfT [K16785]
  J3U78_19030: energy-coupling factor transporter transmembrane protein EcfT [K16785]
  J3U78_20735: energy-coupling factor transporter transmembrane protein EcfT [K16785]
  J3U78_13365: energy-coupling factor ABC transporter ATP-binding protein [K16786; EC 7.-.-.-]
  J3U78_13360: energy-coupling factor ABC transporter ATP-binding protein [K16787; EC 7.-.-.-]
  J3U78_17235: ABC transporter permease [K11632]
  J3U78_17270: ABC transporter permease [K11632]
  J3U78_17630: ABC transporter permease [K11632]
  J3U78_17230: ABC transporter ATP-binding protein [K11631]
  J3U78_17265: ABC transporter ATP-binding protein [K11631]
  J3U78_17625: ABC transporter ATP-binding protein [K11631]
  J3U78_17465: ABC transporter permease [K20460]
  J3U78_17460: ABC transporter permease [K20461]
  J3U78_17470: ABC transporter ATP-binding protein [K20459]
  J3U78_10410: hypothetical protein [K16905]
  J3U78_10405: hypothetical protein [K16906]
  J3U78_10400: ABC transporter ATP-binding protein [K16907; EC 7.6.2.-]
  ftsX (J3U78_21160): permease-like cell division protein FtsX [K09811]
  ftsE (J3U78_21155): cell division ATP-binding protein FtsE [K09812]
  J3U78_12555: ABC transporter permease [K16918]
  J3U78_12560: ABC transporter ATP-binding protein [K16920]
  J3U78_04520: ATP-binding cassette domain-containing protein [K18889]
  J3U78_08895: ABC transporter ATP-binding protein [K18889]
  J3U78_04515: ATP-binding cassette domain-containing protein [K18890]
  J3U78_08890: ABC transporter ATP-binding protein [K18890]
  J3U78_12315: ABC transporter ATP-binding protein [K18104; EC 7.6.2.2]
  J3U78_19185: ABC transporter ATP-binding protein [K18104; EC 7.6.2.2]
  J3U78_19190: ABC transporter ATP-binding protein [K18104; EC 7.6.2.2]
  J3U78_17765: ABC transporter ATP-binding protein [K18887]
  J3U78_17770: ABC transporter ATP-binding protein [K18888]
  abc-f (J3U78_02960): ABC-F type ribosomal protection protein [K18231]
  J3U78_13835: ABC-F family ATP-binding cassette domain-containing protein [K18231]
  J3U78_09875: Lsa family ABC-F type ribosomal protection protein [K19350]
